One subsystem of AGORA2 Streptococcus mutans TCI 86, a genome-scale metabolic model of Streptococcus mutans TCI 86, version 2.01: 16 reactions and 14 genes.

1. S-Adenosyl-L-methionine:zymosterol C-methyltransferase
   S-Adenosyl-L-methionine + zymosterol <-> S-Adenosyl-L-homocysteine + Fecosterol + H+  (cytosol)
   Genes: I6L88_RS04600 [WP_002264319.1] or K5I_RS0104120

2. S-Adenosyl-L-methionine: Cycloartenol Methyltransferase
   S-Adenosyl-L-methionine + Cycloartenol <-> 24-Methylenecycloartanol + S-Adenosyl-L-homocysteine + H+  (cytosol)
   Genes: K5I_RS0104120 or I6L88_RS04600 [WP_002264319.1]

3. hydroxycinnamoyl-CoA:anthocyanidin 3,5-diglucoside 5-O-glucoside-6-O-hydroxycinnamoyltransferase
   Caffeoyl-CoA + Pelargonidin 3,5-di-beta-D-glucoside <-> CoA + H+ + Pelargonidin 3-glucoside 5-caffeoylglucoside  (cytosol)
   Genes: K5I_RS0107125

4. hydroxycinnamoyl-CoA:anthocyanidin 3,5-diglucoside 5-O-glucoside-6-O-hydroxycinnamoyltransferase
   Caffeoyl-CoA + Delphinidin 3,5-diglucoside <-> CoA + Delphinidin 3-glucoside 5-caffoyl-glucoside + H+  (cytosol)
   Genes: K5I_RS0107125

5. hydroxycinnamoyl-CoA:anthocyanidin 3,5-diglucoside 5-O-glucoside-6-O-hydroxycinnamoyltransferase
   4-coumaroyl-CoA(4-) + Pelargonidin 3,5-di-beta-D-glucoside <-> Pelargonidin 3-O-beta-D-glucoside 5-O-(6-coumaroyl-beta-D-glucoside) + CoA  (cytosol)
   Genes: K5I_RS0107125

6. hydroxycinnamoyl-CoA:anthocyanidin 3,5-diglucoside 5-O-glucoside-6-O-hydroxycinnamoyltransferase
   4-coumaroyl-CoA(4-) + Delphinidin 3,5-diglucoside <-> Delphinidin 3-O-beta-D-glucoside 5-O-(6-coumaroyl-beta-D-glucoside) + CoA  (cytosol)
   Genes: K5I_RS0107125

7. hydroxycinnamoyl-CoA:anthocyanidin 3,5-diglucoside 5-O-glucoside-6-O-hydroxycinnamoyltransferase
   Caffeoyl-CoA + Cyanin <-> Cyanidin 3-glucoside 5-caffeoylglucoside + CoA + H+  (cytosol)
   Genes: K5I_RS0107125

8. hydroxycinnamoyl-CoA:anthocyanidin 3,5-diglucoside 5-O-glucoside-6-O-hydroxycinnamoyltransferase
   4-coumaroyl-CoA(4-) + Cyanin <-> Cyanidin 3-O-beta-D-glucoside 5-O-(6-coumaroyl-beta-D-glucoside) + CoA  (cytosol)
   Genes: K5I_RS0107125

9. 4-Methylumbelliferyl-acetate acylhydrolase
   4-Methylumbelliferyl acetate + H2O <-> Acetate + H+ + Hymecromone  (cytosol)
   Genes: WP_019323284.1

10. (R)-mandelate:NAD+ 2-oxidoreductase
   NAD+ + (R)-Mandelate <-> Benzoylformate + H+ + NADH  (cytosol)
   Genes: K5I_RS0104315 or WP_002264294.1

11. (R)-(+)-Citronellal:NAD+ Oxidoreductase
   H2O + NAD+ + (R)-(+)-Citronellal <-> Citronellate + 2 H+ + NADH  (cytosol)
   Genes: K5I_RS0104315 or WP_002264294.1

12. (S)-(-)-Citronellal:NAD+ Oxidoreductase
   H2O + NAD+ + (S)-3,7-Dimethyloct-6-enal <-> Citronellate + 2 H+ + NADH  (cytosol)
   Genes: K5I_RS0104315 or WP_002264294.1

13. thiomorpholine-3-carboxylate:NADP+ 5,6-oxidoreductase
   NADP+ + Thiomorpholine 3-carboxylate <-> 3,4-Dehydrothiomorpholine-3-carboxylate + H+ + NADPH  (cytosol)
   Genes: I6L88_RS03970 [WP_002264275.1] or I6L88_RS09460 [WP_002263481.1] or I6L88_RS03975 [WP_002262251.1] or WP_019323275.1

14. thiomorpholine-3-carboxylate:NAD+ 5,6-oxidoreductase
   NAD+ + Thiomorpholine 3-carboxylate <-> 3,4-Dehydrothiomorpholine-3-carboxylate + H+ + NADH  (cytosol)
   Genes: I6L88_RS03975 [WP_002262251.1] or I6L88_RS09460 [WP_002263481.1] or I6L88_RS03970 [WP_002264275.1] or WP_019323275.1

15. violaxanthin-neoxanthin isomerase (epoxide-opening)
   Violaxanthin <-> Neoxanthin  (cytosol)
   Genes: K5I_RS0102610 or WP_019323229.1 or WP_002273882.1 or WP_019322056.1

16. violaxanthin-neoxanthin isomerase (epoxide-opening)
   9-cis-Neoxanthin <-> 9-cis-Violaxanthin  (cytosol)
   Genes: WP_019322056.1 or WP_002273882.1 or WP_019323229.1 or K5I_RS0102610

Genes: I6L88_RS04600, K5I_RS0104120, K5I_RS0107125, WP_019323284.1, K5I_RS0104315, WP_002264294.1, I6L88_RS03970, I6L88_RS09460, I6L88_RS03975, WP_019323275.1, K5I_RS0102610, WP_019323229.1, WP_002273882.1, WP_019322056.1

Subsystem: Flavonoid, isoflavonoid, and polyphenol metabolism